One subsystem of Path2Models BMID000000141989, a genome-scale metabolic model of Methanosarcina acetivorans (strain ATCC 35395 / DSM 2834 / JCM 12185 / C2A): 6 reactions and 10 genes.
The model assigns no subsystems; reactions are grouped by the KEGG pathway of their KEGG reaction, so a group may be only a fragment of its pathway. Arrows are two-way because the pipeline did not curate directions.

1. Hydrogen selenide:NADP+ oxidoreductase, EC 1.8.1.2, 1.8.1.9
   2 H(+) + 3 H2O + 3 NADP(+) + hydrogen selenide <=> 5 H(+) + selenous acid + 3 NADPH  (intracellular)
   Genes: trxB [MA1368]

2. Selenomethionine methanethiol-lyase (deaminating), EC 4.4.1.1, 4.4.1.11
   NH4(+) + 2-oxobutanoate + methylselenol <=> L-selenomethionine + H2O  (intracellular)
   Genes: MA_RS13170 [MA2532]

3. Selenomethionine:tRNAMet ligase (AMP-forming), EC 6.1.1.10
   diphosphate(3-) + AMP + Sem-tRNA(Met) <=> L-selenomethionine + ATP + tRNA(Met)  (intracellular)
   Genes: metG [MA4046]

4. 5-methyltetrahydropteroyltri-L-glutamate:L-selenohomocysteine Se-methyltransferase, EC 2.1.1.13, 2.1.1.14
   5 H(+) + L-selenomethionine + tetrahydropteroyltri-L-glutamate(4-) <=> 5 H(+) + selenohomocysteine + 5-methyltetrahydropteroyltri-L-glutamate(4-)  (intracellular)
   Genes: MA_RS00270 [MA0053] or MA_RS00275 [MA0054] or MA_RS18535 [MA3549] or MetaCyc_GI2O_53_MONOMER or MetaCyc_GI2O_54_MONOMER or MetaCyc_GI2O_3592_MONOMER

5. methaneselenol:NADP+ oxidoreductase, EC 1.8.1.9
   2 H2O + 2 NADP(+) + methylselenol <=> 2 H(+) + Methylselenic acid + 2 NADPH  (intracellular)
   Genes: trxB [MA1368]

6. ATP:selenate adenylyltransferase, EC 2.7.7.4
   2 H(+) + selenic acid + ATP <=> 2 H(+) + diphosphate(3-) + adenosine 5'-phosphoselenate  (intracellular)
   Genes: MetaCyc_GI2O_3723_MONOMER

Genes: trxB, MA_RS13170, metG, MA_RS00270, MA_RS00275, MA_RS18535, MetaCyc_GI2O_53_MONOMER, MetaCyc_GI2O_54_MONOMER, MetaCyc_GI2O_3592_MONOMER, MetaCyc_GI2O_3723_MONOMER

Subsystem: Selenocompound metabolism